Pathway: Biosynthesis of secondary metabolites - Amycolatopsis mediterranei U32 (part 1 of 3)
KEGG pathway amd01110
Organism: Amycolatopsis mediterranei U32 (Prokaryotes > Bacteria > Actinomycetota > Amycolatopsis)
The steps and any description are KEGG's general ones. This genome's genes are matched to them by orthology.
Class: Pathway map

Heme biosynthesis, plants and bacteria, glutamate => heme (module M00121, complete in this genome):
1. L-Glutamate <=> L-Glutamyl-tRNA(Glu). tRNA(Glu) + L-Glutamate + ATP <=> L-Glutamyl-tRNA(Glu) + Diphosphate + AMP (R05578, EC 6.1.1.17). Catalysed by glutamyl-tRNA synthetase: gltX (AMED_4135).
2. L-Glutamyl-tRNA(Glu) <=> (S)-4-Amino-5-oxopentanoate. L-Glutamyl-tRNA(Glu) + NADPH + H+ <=> (S)-4-Amino-5-oxopentanoate + tRNA(Glu) + NADP+ (R04109, EC 1.2.1.70). Catalysed by glutamyl-tRNA reductase: hemA (AMED_0480).
3. (S)-4-Amino-5-oxopentanoate <=> 5-Aminolevulinate. 5-Aminolevulinate <=> (S)-4-Amino-5-oxopentanoate (R02272, EC 5.4.3.8). Catalysed by glutamate-1-semialdehyde 2,1-aminomutase: hemL (AMED_0494), hemL (AMED_0560).
4. 5-Aminolevulinate <=> Porphobilinogen. 2 5-Aminolevulinate <=> Porphobilinogen + 2 H2O (R00036, EC 4.2.1.24). Catalysed by porphobilinogen synthase: hemB (AMED_0485).
5. Porphobilinogen <=> Hydroxymethylbilane. 4 Porphobilinogen + H2O <=> Hydroxymethylbilane + 4 Ammonia (R00084, EC 2.5.1.61). Catalysed by hydroxymethylbilane synthase: hemC (AMED_0481).
6. Hydroxymethylbilane <=> Uroporphyrinogen III. Hydroxymethylbilane <=> Uroporphyrinogen III + H2O (R03165, EC 4.2.1.75). Catalysed by uroporphyrinogen-III synthase: hemD (AMED_1126), hemD (AMED_1131); uroporphyrinogen III methyltransferase / synthase: hemD (AMED_0482).
7. Uroporphyrinogen III <=> Coproporphyrinogen III. Uroporphyrinogen III <=> Coproporphyrinogen III + 4 CO2 (R03197, EC 4.1.1.37). Catalysed by uroporphyrinogen decarboxylase: hemE (AMED_2643).
8. Coproporphyrinogen III <=> Protoporphyrinogen IX. Coproporphyrinogen III + Oxygen <=> Protoporphyrinogen IX + 2 CO2 + 2 H2O (R03220, EC 1.3.3.3). Catalysed by coproporphyrinogen III oxidase: hemF (AMED_2788).
9. Protoporphyrinogen IX <=> Protoporphyrin. Protoporphyrinogen IX + 3 Oxygen <=> Protoporphyrin + 3 Hydrogen peroxide (R03222, EC 1.3.3.4). Catalysed by protoporphyrinogen/coproporphyrinogen III oxidase: hemY (AMED_2644). Alternatively: Protoporphyrinogen IX + 3 Quinone <=> Protoporphyrin + 3 Hydroquinone (R09489, EC 1.3.5.3). Catalysed by menaquinone-dependent protoporphyrinogen oxidase: hemG (AMED_4155).
10. Protoporphyrin <=> Heme. Protoporphyrin + Fe2+ <=> Heme + 2 H+ (R00310, EC 4.98.1.1). Catalysed by protoporphyrin/coproporphyrin ferrochelatase: hemH (AMED_4937).

Valine/isoleucine biosynthesis, pyruvate => valine / 2-oxobutanoate => isoleucine (module M00019, complete in this genome):
1. Pyruvate <=> (S)-2-Acetolactate. (S)-2-Acetolactate + CO2 <=> 2 Pyruvate (R00226, EC 2.2.1.6). Catalysed by acetolactate synthase I/II/III large subunit: ilvB (AMED_0339), ilvB (AMED_1685), ilvB (AMED_2621), ilvB (AMED_3018), ilvB (AMED_7860), ilvB (AMED_7884); acetolactate synthase I/III small subunit: ilvH (AMED_1686).
2. (S)-2-Acetolactate <=> 3-Hydroxy-3-methyl-2-oxobutanoic acid (R05071, EC 1.1.1.86). Catalysed by ketol-acid reductoisomerase: ilvC (AMED_1687).
3. 3-Hydroxy-3-methyl-2-oxobutanoic acid <=> (R)-2,3-Dihydroxy-3-methylbutanoate. (R)-2,3-Dihydroxy-3-methylbutanoate + NADP+ <=> 3-Hydroxy-3-methyl-2-oxobutanoic acid + NADPH + H+ (R04440, EC 1.1.1.86). Catalysed by ketol-acid reductoisomerase: ilvC.
  Alternative to steps 2-3: (S)-2-Acetolactate => (R)-2,3-Dihydroxy-3-methylbutanoate. (R)-2,3-Dihydroxy-3-methylbutanoate + NADP+ <=> (S)-2-Acetolactate + NADPH + H+ (R04439, EC 1.1.1.86). Catalysed by ketol-acid reductoisomerase: ilvC.
4. (R)-2,3-Dihydroxy-3-methylbutanoate <=> 3-Methyl-2-oxobutanoic acid. (R)-2,3-Dihydroxy-3-methylbutanoate <=> 3-Methyl-2-oxobutanoic acid + H2O (R04441, EC 4.2.1.9). Catalysed by dihydroxy-acid dehydratase: ilvD (AMED_1683), ilvD (AMED_7502).
5. 3-Methyl-2-oxobutanoic acid <=> L-Valine. L-Valine + 2-Oxoglutarate <=> 3-Methyl-2-oxobutanoic acid + L-Glutamate (R01214, EC 2.6.1.42). Catalysed by branched-chain amino acid aminotransferase: ilvE (AMED_2179), ilvE (AMED_4755).
6. New starting compound: 2-Oxobutanoate <=> (S)-2-Aceto-2-hydroxybutanoate. Pyruvate + 2-Oxobutanoate <=> (S)-2-Aceto-2-hydroxybutanoate + CO2 (R08648, EC 2.2.1.6). Catalysed by acetolactate synthase I/II/III large subunit: ilvB; acetolactate synthase I/III small subunit: ilvH.
7. (S)-2-Aceto-2-hydroxybutanoate <=> (R)-3-Hydroxy-3-methyl-2-oxopentanoate (R05069, EC 1.1.1.86). Catalysed by ketol-acid reductoisomerase: ilvC.
8. (R)-3-Hydroxy-3-methyl-2-oxopentanoate <=> (R)-2,3-Dihydroxy-3-methylpentanoate. (R)-2,3-Dihydroxy-3-methylpentanoate + NADP+ <=> (R)-3-Hydroxy-3-methyl-2-oxopentanoate + NADPH + H+ (R05068, EC 1.1.1.86). Catalysed by ketol-acid reductoisomerase: ilvC.
9. (R)-2,3-Dihydroxy-3-methylpentanoate <=> (S)-3-Methyl-2-oxopentanoic acid. (R)-2,3-Dihydroxy-3-methylpentanoate <=> (S)-3-Methyl-2-oxopentanoic acid + H2O (R05070, EC 4.2.1.9). Catalysed by dihydroxy-acid dehydratase: ilvD.
10. (S)-3-Methyl-2-oxopentanoic acid <=> L-Isoleucine. L-Isoleucine + 2-Oxoglutarate <=> (S)-3-Methyl-2-oxopentanoic acid + L-Glutamate (R02199, EC 2.6.1.42). Catalysed by branched-chain amino acid aminotransferase: ilvE.

Histidine biosynthesis, PRPP => histidine (module M00026, complete in this genome):
1. 5-Phospho-alpha-D-ribose 1-diphosphate <=> 1-(5-Phospho-D-ribosyl)-ATP. 1-(5-Phospho-D-ribosyl)-ATP + Diphosphate <=> ATP + 5-Phospho-alpha-D-ribose 1-diphosphate (R01071, EC 2.4.2.17). Catalysed by ATP phosphoribosyltransferase: hisG (AMED_4914).
2. 1-(5-Phospho-D-ribosyl)-ATP <=> Phosphoribosyl-AMP. 1-(5-Phospho-D-ribosyl)-ATP + H2O <=> Phosphoribosyl-AMP + Diphosphate (R04035, EC 3.6.1.31). Catalysed by phosphoribosyl-ATP pyrophosphohydrolase: hisE (AMED_4915).
3. Phosphoribosyl-AMP <=> 5-(5-Phospho-D-ribosylaminoformimino)-1-(5-phosphoribosyl)-imidazole-4-carboxamide. Phosphoribosyl-AMP + H2O <=> 5-(5-Phospho-D-ribosylaminoformimino)-1-(5-phosphoribosyl)-imidazole-4-carboxamide (R04037, EC 3.5.4.19). Catalysed by phosphoribosyl-AMP cyclohydrolase: hisI (AMED_2284).
4. 5-(5-Phospho-D-ribosylaminoformimino)-1-(5-phosphoribosyl)-imidazole-4-carboxamide <=> N-(5'-Phospho-D-1'-ribulosylformimino)-5-amino-1-(5''-phospho-D-ribosyl)-4-imidazolecarboxamide (R04640, EC 5.3.1.16). Catalysed by phosphoribosyl isomerase A: hisA (AMED_2270).
5. N-(5'-Phospho-D-1'-ribulosylformimino)-5-amino-1-(5''-phospho-D-ribosyl)-4-imidazolecarboxamide <=> D-erythro-1-(Imidazol-4-yl)glycerol 3-phosphate. N-(5'-Phospho-D-1'-ribulosylformimino)-5-amino-1-(5''-phospho-D-ribosyl)-4-imidazolecarboxamide + L-Glutamine <=> D-erythro-1-(Imidazol-4-yl)glycerol 3-phosphate + 1-(5'-Phosphoribosyl)-5-amino-4-imidazolecarboxamide + L-Glutamate (R04558, EC 4.3.2.10). Catalysed by imidazole glycerol-phosphate synthase subunit HisF: hisF (AMED_2282); imidazole glycerol-phosphate synthase subunit HisH: hisH (AMED_2269).
6. D-erythro-1-(Imidazol-4-yl)glycerol 3-phosphate <=> 3-(Imidazol-4-yl)-2-oxopropyl phosphate. D-erythro-1-(Imidazol-4-yl)glycerol 3-phosphate <=> 3-(Imidazol-4-yl)-2-oxopropyl phosphate + H2O (R03457, EC 4.2.1.19). Catalysed by imidazoleglycerol-phosphate dehydratase: hisB (AMED_2253).
7. 3-(Imidazol-4-yl)-2-oxopropyl phosphate <=> L-Histidinol phosphate. L-Histidinol phosphate + 2-Oxoglutarate <=> 3-(Imidazol-4-yl)-2-oxopropyl phosphate + L-Glutamate (R03243, EC 2.6.1.9). Catalysed by histidinol-phosphate aminotransferase: hisC (AMED_0272), hisC (AMED_2252), hisC (AMED_7051).
8. L-Histidinol phosphate <=> L-Histidinol. L-Histidinol phosphate + H2O <=> L-Histidinol + Orthophosphate (R03013, EC 3.1.3.15). Catalysed by histidinol-phosphatase (PHP family): AMED_4611; histidinol-phosphatase: suhB (AMED_0979).
9. L-Histidinol <=> L-Histidinal. L-Histidinol + NAD+ <=> L-Histidinal + NADH + H+ (R03012, EC 1.1.1.23). Catalysed by histidinol dehydrogenase: hisD (AMED_2251).
10. L-Histidinal <=> L-Histidine. L-Histidinal + H2O + NAD+ <=> L-Histidine + NADH + H+ (R01163, EC 1.1.1.23). Catalysed by histidinol dehydrogenase: hisD.

C5 isoprenoid biosynthesis, non-mevalonate pathway (module M00096, complete in this genome):
1. D-Glyceraldehyde 3-phosphate + Pyruvate <=> 1-Deoxy-D-xylulose 5-phosphate. Pyruvate + D-Glyceraldehyde 3-phosphate <=> 1-Deoxy-D-xylulose 5-phosphate + CO2 (R05636, EC 2.2.1.7). Catalysed by 1-deoxy-D-xylulose-5-phosphate synthase: dxs (AMED_2618).
2. 1-Deoxy-D-xylulose 5-phosphate <=> 2-C-Methyl-D-erythritol 4-phosphate. 2-C-Methyl-D-erythritol 4-phosphate + NADP+ <=> 1-Deoxy-D-xylulose 5-phosphate + NADPH + H+ (R05688, EC 1.1.1.267). Catalysed by 1-deoxy-D-xylulose-5-phosphate reductoisomerase: dxr (AMED_2036).
3. 2-C-Methyl-D-erythritol 4-phosphate <=> 4-(Cytidine 5'-diphospho)-2-C-methyl-D-erythritol. 2-C-Methyl-D-erythritol 4-phosphate + CTP <=> 4-(Cytidine 5'-diphospho)-2-C-methyl-D-erythritol + Diphosphate (R05633, EC 2.7.7.60). Catalysed by 2-C-methyl-D-erythritol 4-phosphate cytidylyltransferase: ispD (AMED_2181), ispD (AMED_8679).
4. 4-(Cytidine 5'-diphospho)-2-C-methyl-D-erythritol <=> 2-Phospho-4-(cytidine 5'-diphospho)-2-C-methyl-D-erythritol. 4-(Cytidine 5'-diphospho)-2-C-methyl-D-erythritol + ATP <=> 2-Phospho-4-(cytidine 5'-diphospho)-2-C-methyl-D-erythritol + ADP (R05634, EC 2.7.1.148). Catalysed by 4-diphosphocytidyl-2-C-methyl-D-erythritol kinase: ispE (AMED_8246).
5. 2-Phospho-4-(cytidine 5'-diphospho)-2-C-methyl-D-erythritol <=> 2-C-Methyl-D-erythritol 2,4-cyclodiphosphate. 2-Phospho-4-(cytidine 5'-diphospho)-2-C-methyl-D-erythritol <=> 2-C-Methyl-D-erythritol 2,4-cyclodiphosphate + CMP (R05637, EC 4.6.1.12). Catalysed by 2-C-methyl-D-erythritol 2,4-cyclodiphosphate synthase: ispF (AMED_8680).
6. 2-C-Methyl-D-erythritol 2,4-cyclodiphosphate <=> 1-Hydroxy-2-methyl-2-butenyl 4-diphosphate. 2-C-Methyl-D-erythritol 2,4-cyclodiphosphate + 2 Reduced ferredoxin <=> 1-Hydroxy-2-methyl-2-butenyl 4-diphosphate + H2O + 2 Oxidized ferredoxin (R08689, EC 1.17.7.1). Catalysed by (E)-4-hydroxy-3-methylbut-2-enyl-diphosphate synthase: gcpE (AMED_2038). Alternatively: 1-Hydroxy-2-methyl-2-butenyl 4-diphosphate + H2O + Oxidized flavodoxin <=> 2-C-Methyl-D-erythritol 2,4-cyclodiphosphate + Reduced flavodoxin (R10859, EC 1.17.7.3). Catalysed by (E)-4-hydroxy-3-methylbut-2-enyl-diphosphate synthase: gcpE.
7. 1-Hydroxy-2-methyl-2-butenyl 4-diphosphate <=> Isopentenyl diphosphate. 1-Hydroxy-2-methyl-2-butenyl 4-diphosphate + 2 Reduced ferredoxin + 2 H+ <=> Isopentenyl diphosphate + 2 Oxidized ferredoxin + H2O (R05884, EC 1.17.7.4). Catalysed by 4-hydroxy-3-methylbut-2-en-1-yl diphosphate reductase: lytB (AMED_8054).
8. Isopentenyl diphosphate <=> Dimethylallyl diphosphate (R01123, EC 5.3.3.2). Catalysed by isopentenyl-diphosphate Delta-isomerase: idi (AMED_8998).

Siroheme biosynthesis, glutamyl-tRNA => siroheme (module M00846, complete in this genome):
1. L-Glutamyl-tRNA(Glu) <=> (S)-4-Amino-5-oxopentanoate. Reaction R04109 (hemA), as in step 2 of module M00121.
2. (S)-4-Amino-5-oxopentanoate <=> 5-Aminolevulinate. Reaction R02272 (hemL), as in step 3 of module M00121.
3. 5-Aminolevulinate <=> Porphobilinogen. Reaction R00036 (hemB), as in step 4 of module M00121.
4. Porphobilinogen <=> Hydroxymethylbilane. Reaction R00084 (hemC), as in step 5 of module M00121.
5. Hydroxymethylbilane <=> Uroporphyrinogen III. Reaction R03165 (hemD), as in step 6 of module M00121.
6. Uroporphyrinogen III <=> Precorrin 2. 2 S-Adenosyl-L-methionine + Uroporphyrinogen III <=> 2 S-Adenosyl-L-homocysteine + Precorrin 2 (R03194, EC 2.1.1.107). Catalysed by uroporphyrin-III C-methyltransferase / precorrin-2 dehydrogenase / sirohydrochlorin ferrochelatase: cysG (AMED_4999); uroporphyrinogen III methyltransferase / synthase: hemD.
7. Precorrin 2 <=> Sirohydrochlorin. Precorrin 2 + NAD+ <=> Sirohydrochlorin + NADH + H+ (R03947, EC 1.3.1.76). Catalysed by uroporphyrin-III C-methyltransferase / precorrin-2 dehydrogenase / sirohydrochlorin ferrochelatase: cysG.
8. Sirohydrochlorin <=> Siroheme. Siroheme + 2 H+ <=> Fe2+ + Sirohydrochlorin (R02864, EC 4.99.1.4). Catalysed by uroporphyrin-III C-methyltransferase / precorrin-2 dehydrogenase / sirohydrochlorin ferrochelatase: cysG.

Glyoxylate cycle (module M00012, complete in this genome):
1. Acetyl-CoA + Oxaloacetate <=> Citrate. Citrate + CoA <=> Acetyl-CoA + H2O + Oxaloacetate (R00351, EC 2.3.3.1). Catalysed by citrate synthase: gltA (AMED_4853), gltA (AMED_8426), gltA (AMED_8451).
2. Citrate <=> cis-Aconitate. Citrate <=> cis-Aconitate + H2O (R01325, EC 4.2.1.3). Catalysed by aconitate hydratase: acnA (AMED_4955).
3. cis-Aconitate <=> Isocitrate. Isocitrate <=> cis-Aconitate + H2O (R01900, EC 4.2.1.3). Catalysed by aconitate hydratase: acnA.
4. Isocitrate <=> Glyoxylate. Isocitrate <=> Succinate + Glyoxylate (R00479, EC 4.1.3.1). Catalysed by isocitrate/methylisocitrate lyase: aceA (AMED_1638).
5. Acetyl-CoA + Glyoxylate <=> (S)-Malate. (S)-Malate + CoA <=> Acetyl-CoA + H2O + Glyoxylate (R00472, EC 2.3.3.9). Catalysed by malate synthase: aceB (AMED_1639), aceB (AMED_1911).
6. (S)-Malate <=> Oxaloacetate. (S)-Malate + NAD+ <=> Oxaloacetate + NADH + H+ (R00342, EC 1.1.1.37). Catalysed by malate dehydrogenase: mdh (AMED_4640).

Threonine biosynthesis, aspartate => homoserine => threonine (module M00018, complete in this genome):
1. L-Aspartate <=> 4-Phospho-L-aspartate. ATP + L-Aspartate <=> ADP + 4-Phospho-L-aspartate (R00480, EC 2.7.2.4). Catalysed by aspartate kinase: lysC (AMED_8883).
2. 4-Phospho-L-aspartate <=> L-Aspartate 4-semialdehyde. L-Aspartate 4-semialdehyde + Orthophosphate + NADP+ <=> 4-Phospho-L-aspartate + NADPH + H+ (R02291, EC 1.2.1.11). Catalysed by aspartate-semialdehyde dehydrogenase: asd (AMED_8882).
3. L-Aspartate 4-semialdehyde <=> L-Homoserine. L-Homoserine + NAD+ <=> L-Aspartate 4-semialdehyde + NADH + H+ (R01773, EC 1.1.1.3). Catalysed by homoserine dehydrogenase: thrA (AMED_7795). Alternatively: L-Homoserine + NADP+ <=> L-Aspartate 4-semialdehyde + NADPH + H+ (R01775, EC 1.1.1.3). Catalysed by homoserine dehydrogenase: thrA.
4. L-Homoserine <=> O-Phospho-L-homoserine. ATP + L-Homoserine <=> ADP + O-Phospho-L-homoserine (R01771, EC 2.7.1.39). Catalysed by homoserine kinase: thrB (AMED_7793).
5. O-Phospho-L-homoserine <=> L-Threonine. O-Phospho-L-homoserine + H2O <=> L-Threonine + Orthophosphate (R01466, EC 4.2.3.1). Catalysed by threonine synthase: thrC (AMED_2023), thrC (AMED_4603), thrC (AMED_6687), thrC (AMED_7794).

Lycopene biosynthesis, geranylgeranyl-PP => lycopene (module M00097, complete in this genome):
1. Geranylgeranyl diphosphate <=> Prephytoene diphosphate. 2 Geranylgeranyl diphosphate <=> Diphosphate + Prephytoene diphosphate (R02065, EC 2.5.1.32). Catalysed by 15-cis-phytoene synthase: crtB (AMED_2322), crtB (AMED_4074).
2. Prephytoene diphosphate <=> 15-cis-Phytoene. Prephytoene diphosphate <=> Diphosphate + 15-cis-Phytoene (R04218, EC 2.5.1.32). Catalysed by 15-cis-phytoene synthase: crtB.
3. 15-cis-Phytoene <=> 15,9'-dicis-Phytofluene. Reaction R09653. No gene is listed for this step.
4. 15,9'-dicis-Phytofluene <=> 9,15,9'-tricis-zeta-Carotene. Reaction R09654. No gene is listed for this step.
5. 9,15,9'-tricis-zeta-Carotene <=> 9,9'-dicis-zeta-Carotene. Reaction R09655. No gene is listed for this step.
6. 9,9'-dicis-zeta-Carotene <=> 7,9,9'-tricis-Neurosporene. Reaction R09656. No gene is listed for this step.
7. 7,9,9'-tricis-Neurosporene <=> 7,9,7',9'-tetracis-Lycopene. Reaction R09658. No gene is listed for this step.
8. 7,9,7',9'-tetracis-Lycopene <=> Lycopene. Reaction R07512. No gene is listed for this step.
9. From the product of step 2: 15-cis-Phytoene <=> all-trans-Phytofluene. 15-cis-Phytoene + Acceptor <=> all-trans-Phytofluene + Reduced acceptor (R09692, EC 1.3.99.28, 1.3.99.29, 1.3.99.31). Catalysed by phytoene desaturase: crtI (AMED_2323), crtI (AMED_4075).
10. all-trans-Phytofluene <=> all-trans-zeta-Carotene. all-trans-Phytofluene + Acceptor <=> all-trans-zeta-Carotene + Reduced acceptor (R04787, EC 1.3.99.28, 1.3.99.29, 1.3.99.31). Catalysed by phytoene desaturase: crtI.
11. all-trans-zeta-Carotene <=> all-trans-Neurosporene. all-trans-zeta-Carotene + Reduced acceptor + Oxygen <=> all-trans-Neurosporene + 2 H2O + Acceptor (R04798, EC 1.3.99.26, 1.3.99.28, 1.3.99.31). Catalysed by phytoene desaturase: crtI.
12. all-trans-Neurosporene <=> Lycopene. all-trans-Neurosporene + Reduced acceptor + Oxygen <=> Lycopene + Acceptor + 2 H2O (R04800, EC 1.3.99.26, 1.3.99.31). Catalysed by phytoene desaturase: crtI.

Ornithine-ammonia cycle (module M00978, complete in this genome):
1. Ammonia <=> L-Glutamine. ATP + L-Glutamate + Ammonia <=> ADP + Orthophosphate + L-Glutamine (R00253, EC 6.3.1.2). Catalysed by glutamine synthetase: glnA2 (AMED_1220), glnA (AMED_1229), glnA4-1 (AMED_1807), glnA3-1 (AMED_2300), glnA3-2 (AMED_2588), glnA4-2 (AMED_2695).
2. L-Glutamine <=> Carbamoyl phosphate. 2 ATP + L-Glutamine + HCO3- + H2O <=> 2 ADP + Orthophosphate + L-Glutamate + Carbamoyl phosphate (R00575, EC 6.3.5.5). Catalysed by carbamoyl-phosphate synthase large subunit: carB (AMED_2752); carbamoyl-phosphate synthase small subunit: carA (AMED_2749).
3. Carbamoyl phosphate <=> L-Citrulline. Carbamoyl phosphate + L-Ornithine <=> Orthophosphate + L-Citrulline (R01398, EC 2.1.3.3). Catalysed by ornithine carbamoyltransferase: argF (AMED_6040).
4. L-Citrulline <=> N-(L-Arginino)succinate. ATP + L-Citrulline + L-Aspartate <=> AMP + Diphosphate + N-(L-Arginino)succinate (R01954, EC 6.3.4.5). Catalysed by argininosuccinate synthase: argG (AMED_4417).
5. N-(L-Arginino)succinate <=> L-Arginine. N-(L-Arginino)succinate <=> Fumarate + L-Arginine (R01086, EC 4.3.2.1). Catalysed by argininosuccinate lyase: argH (AMED_4761), argH (AMED_6037).
6. L-Arginine <=> CO2 + Ammonia. L-Arginine + 2 H2O <=> L-Ornithine + CO2 + 2 Ammonia (R13308, EC 3.5.3.27). Catalysed by arginine dihydrolase: AMED_0544, AMED_3639.

Pantothenate biosynthesis, valine/L-aspartate => pantothenate (module M00119, complete in this genome):
1. L-Valine <=> 3-Methyl-2-oxobutanoic acid. Reaction R01214 (ilvE), as in step 5 of module M00019.
2. 3-Methyl-2-oxobutanoic acid <=> 2-Dehydropantoate. 5,10-Methylenetetrahydrofolate + 3-Methyl-2-oxobutanoic acid + H2O <=> Tetrahydrofolate + 2-Dehydropantoate (R01226, EC 2.1.2.11). Catalysed by 3-methyl-2-oxobutanoate hydroxymethyltransferase: panB (AMED_1209).
3. 2-Dehydropantoate <=> (R)-Pantoate. (R)-Pantoate + NADP+ <=> 2-Dehydropantoate + NADPH + H+ (R02472, EC 1.1.1.169). Catalysed by 2-dehydropantoate 2-reductase: apbA (AMED_4576), AMED_6439, apbA (AMED_7269).
4. New starting compound: L-Aspartate <=> beta-Alanine. L-Aspartate <=> beta-Alanine + CO2 (R00489, EC 4.1.1.11, 4.1.1.15). Catalysed by aspartate 1-decarboxylase: panD (AMED_5033), panD (AMED_8737); glutamate decarboxylase: gadB (AMED_8869).
5. (R)-Pantoate + beta-Alanine <=> Pantothenate. ATP + (R)-Pantoate + beta-Alanine <=> AMP + Diphosphate + Pantothenate (R02473, EC 6.3.2.1). Catalysed by pantoate--beta-alanine ligase: panC (AMED_8738).

Leucine biosynthesis, 2-oxoisovalerate => 2-oxoisocaproate (module M00432, complete in this genome):
1. 3-Methyl-2-oxobutanoic acid + Acetyl-CoA <=> alpha-Isopropylmalate. alpha-Isopropylmalate + CoA <=> Acetyl-CoA + 3-Methyl-2-oxobutanoic acid + H2O (R01213, EC 2.3.3.13). Catalysed by 2-isopropylmalate synthase: leuA (AMED_1697), leuA (AMED_8886).
2. alpha-Isopropylmalate <=> (2R,3S)-3-Isopropylmalate. alpha-Isopropylmalate <=> 2-Isopropylmaleate + H2O (R03968, EC 4.2.1.33). Catalysed by 3-isopropylmalate/(R)-2-methylmalate dehydratase large subunit: leuC (AMED_1723); 3-isopropylmalate/(R)-2-methylmalate dehydratase small subunit: leuD (AMED_1724). Then: (2R,3S)-3-Isopropylmalate <=> 2-Isopropylmaleate + H2O (R04001, EC 4.2.1.33). Catalysed by 3-isopropylmalate/(R)-2-methylmalate dehydratase large subunit: leuC; 3-isopropylmalate/(R)-2-methylmalate dehydratase small subunit: leuD.
3. (2R,3S)-3-Isopropylmalate => 4-Methyl-2-oxopentanoate. (2R,3S)-3-Isopropylmalate + NAD+ <=> (2S)-2-Isopropyl-3-oxosuccinate + NADH + H+ (R04426, EC 1.1.1.85). Catalysed by 3-isopropylmalate dehydrogenase: leuB (AMED_1696). Then: 4-Methyl-2-oxopentanoate + CO2 <=> (2S)-2-Isopropyl-3-oxosuccinate (R01652). Non-enzymatic.

dTDP-L-Rha biosynthesis, Glc-1P => dTDP-L-Rha (module M00793, complete in this genome):
1. D-Glucose 1-phosphate <=> dTDP-glucose. dTTP + D-Glucose 1-phosphate <=> Diphosphate + dTDP-glucose (R02328, EC 2.7.7.24). Catalysed by glucose-1-phosphate thymidylyltransferase: rfbA (AMED_0576), rfbA (AMED_5393).
2. dTDP-glucose <=> dTDP-4-oxo-6-deoxy-D-glucose. dTDP-glucose <=> dTDP-4-oxo-6-deoxy-D-glucose + H2O (R06513, EC 4.2.1.46). Catalysed by dTDP-glucose 4,6-dehydratase: rfbB (AMED_1007), rfbB (AMED_4275).
3. dTDP-4-oxo-6-deoxy-D-glucose <=> dTDP-4-dehydro-beta-L-rhamnose (R06514, EC 5.1.3.13). Catalysed by dTDP-4-dehydrorhamnose 3,5-epimerase: rfbC (AMED_0561), rfbC (AMED_0640).
4. dTDP-4-dehydro-beta-L-rhamnose <=> dTDP-L-rhamnose. dTDP-L-rhamnose + NADP+ <=> dTDP-4-dehydro-beta-L-rhamnose + NADPH + H+ (R02777, EC 1.1.1.133). Catalysed by dTDP-4-dehydrorhamnose reductase: rfbD (AMED_1008).

C10-C20 isoprenoid biosynthesis, bacteria (module M00364, complete in this genome):
1. Dimethylallyl diphosphate + Isopentenyl diphosphate <=> Geranyl diphosphate. Dimethylallyl diphosphate + Isopentenyl diphosphate <=> Diphosphate + Geranyl diphosphate (R01658, EC 2.5.1.1). Catalysed by geranylgeranyl diphosphate synthase, type I: AMED_1518, AMED_2324, AMED_4076.
2. Geranyl diphosphate + Isopentenyl diphosphate <=> trans,trans-Farnesyl diphosphate. Geranyl diphosphate + Isopentenyl diphosphate <=> Diphosphate + trans,trans-Farnesyl diphosphate (R02003, EC 2.5.1.10). Catalysed by geranylgeranyl diphosphate synthase, type I: AMED_1518, AMED_2324, AMED_4076.
3. trans,trans-Farnesyl diphosphate + Isopentenyl diphosphate <=> Geranylgeranyl diphosphate. trans,trans-Farnesyl diphosphate + Isopentenyl diphosphate <=> Diphosphate + Geranylgeranyl diphosphate (R02061, EC 2.5.1.29). Catalysed by geranylgeranyl diphosphate synthase, type I: AMED_1518, AMED_2324, AMED_4076.

Lysine biosynthesis, DAP aminotransferase pathway, aspartate => lysine (module M00527, partly present):
1. L-Aspartate <=> 4-Phospho-L-aspartate. Reaction R00480 (lysC), as in step 1 of module M00018.
2. 4-Phospho-L-aspartate <=> L-Aspartate 4-semialdehyde. Reaction R02291 (asd), as in step 2 of module M00018.
3. L-Aspartate 4-semialdehyde <=> (2S,4S)-4-Hydroxy-2,3,4,5-tetrahydrodipicolinate. L-Aspartate 4-semialdehyde + Pyruvate <=> (2S,4S)-4-Hydroxy-2,3,4,5-tetrahydrodipicolinate + H2O (R10147, EC 4.3.3.7). Catalysed by 4-hydroxy-tetrahydrodipicolinate synthase: dapA (AMED_6300), dapA (AMED_7429), dapA (AMED_8975).
4. (2S,4S)-4-Hydroxy-2,3,4,5-tetrahydrodipicolinate <=> 2,3,4,5-Tetrahydrodipicolinate. 2,3,4,5-Tetrahydrodipicolinate + NAD+ + H2O <=> (2S,4S)-4-Hydroxy-2,3,4,5-tetrahydrodipicolinate + NADH + H+ (R04198, EC 1.17.1.8). Catalysed by 4-hydroxy-tetrahydrodipicolinate reductase: dapB (AMED_6316). Alternatively: 2,3,4,5-Tetrahydrodipicolinate + NADP+ + H2O <=> (2S,4S)-4-Hydroxy-2,3,4,5-tetrahydrodipicolinate + NADPH + H+ (R04199, EC 1.17.1.8). Catalysed by 4-hydroxy-tetrahydrodipicolinate reductase: dapB.
5. 2,3,4,5-Tetrahydrodipicolinate <=> LL-2,6-Diaminoheptanedioate. Reaction R07613. No gene is listed for this step.
6. LL-2,6-Diaminoheptanedioate <=> meso-2,6-Diaminoheptanedioate (R02735, EC 5.1.1.7). Catalysed by diaminopimelate epimerase: dapF (AMED_2385).
7. meso-2,6-Diaminoheptanedioate <=> L-Lysine. meso-2,6-Diaminoheptanedioate <=> L-Lysine + CO2 (R00451, EC 4.1.1.20). Catalysed by diaminopimelate decarboxylase: lysA (AMED_3629), lysA (AMED_4023), lysA (AMED_5226), lysA (AMED_7796), lysA (AMED_8978).

Menaquinone biosynthesis, chorismate (+ polyprenyl-PP) => menaquinol (module M00116, partly present):
1. Chorismate <=> Isochorismate (R01717, EC 5.4.4.2). Catalysed by isochorismate synthase: entC (AMED_8404).
2. Isochorismate <=> 2-Succinyl-5-enolpyruvyl-6-hydroxy-3-cyclohexene-1-carboxylate. Isochorismate + 2-Oxoglutarate <=> 2-Succinyl-5-enolpyruvyl-6-hydroxy-3-cyclohexene-1-carboxylate + CO2 (R08165, EC 2.2.1.9). Catalysed by 2-succinyl-5-enolpyruvyl-6-hydroxy-3-cyclohexene-1-carboxylate synthase: menD (AMED_0510).
3. 2-Succinyl-5-enolpyruvyl-6-hydroxy-3-cyclohexene-1-carboxylate <=> (1R,6R)-6-Hydroxy-2-succinylcyclohexa-2,4-diene-1-carboxylate. Reaction R08166. No gene is listed for this step.
4. (1R,6R)-6-Hydroxy-2-succinylcyclohexa-2,4-diene-1-carboxylate <=> 2-Succinylbenzoate. 2-Succinylbenzoate + H2O <=> (1R,6R)-6-Hydroxy-2-succinylcyclohexa-2,4-diene-1-carboxylate (R04031, EC 4.2.1.113). Catalysed by o-succinylbenzoate synthase: menC (AMED_3459), menC (AMED_8551).
5. 2-Succinylbenzoate <=> 2-Succinylbenzoyl-CoA. ATP + 2-Succinylbenzoate + CoA <=> AMP + Diphosphate + 2-Succinylbenzoyl-CoA (R04030, EC 6.2.1.26). Catalysed by o-succinylbenzoate---CoA ligase: menE (AMED_0508).
6. 2-Succinylbenzoyl-CoA <=> 1,4-Dihydroxy-2-naphthoyl-CoA. 2-Succinylbenzoyl-CoA <=> 1,4-Dihydroxy-2-naphthoyl-CoA + H2O (R07263, EC 4.1.3.36). Catalysed by naphthoate synthase: menB (AMED_0509).
7. 1,4-Dihydroxy-2-naphthoyl-CoA <=> 1,4-Dihydroxy-2-naphthoate. Reaction R07262. No gene is listed for this step.
8. 1,4-Dihydroxy-2-naphthoate + all-trans-Polyprenyl diphosphate <=> Demethylmenaquinol. all-trans-Polyprenyl diphosphate + 1,4-Dihydroxy-2-naphthoate <=> Demethylmenaquinol + Diphosphate + CO2 (R10757, EC 2.5.1.74). Catalysed by 1,4-dihydroxy-2-naphthoate polyprenyltransferase: menA (AMED_0506).
9. Demethylmenaquinol <=> Menaquinol. Demethylmenaquinol + S-Adenosyl-L-methionine <=> Menaquinol + S-Adenosyl-L-homocysteine (R09736, EC 2.1.1.163). Catalysed by demethylmenaquinone methyltransferase / 2-methoxy-6-polyprenyl-1,4-benzoquinol methylase: ubiE (AMED_0518).

Shikimate pathway, phosphoenolpyruvate + erythrose-4P => chorismate (module M00022, partly present):
1. Phosphoenolpyruvate + D-Erythrose 4-phosphate <=> 2-Dehydro-3-deoxy-D-arabino-heptonate 7-phosphate. Phosphoenolpyruvate + D-Erythrose 4-phosphate + H2O <=> 2-Dehydro-3-deoxy-D-arabino-heptonate 7-phosphate + Orthophosphate (R01826, EC 2.5.1.54). Catalysed by 3-deoxy-7-phosphoheptulonate synthase: aroF (AMED_2311), aroF (AMED_2459).
2. 2-Dehydro-3-deoxy-D-arabino-heptonate 7-phosphate <=> 3-Dehydroquinate. 2-Dehydro-3-deoxy-D-arabino-heptonate 7-phosphate <=> 3-Dehydroquinate + Orthophosphate (R03083, EC 4.2.3.4). Catalysed by 3-dehydroquinate synthase: AMED_2735.
3. 3-Dehydroquinate <=> 3-Dehydroshikimate. 3-Dehydroquinate <=> 3-Dehydroshikimate + H2O (R03084, EC 4.2.1.10). Catalysed by 3-dehydroquinate dehydratase II: AMED_2736.
4. 3-Dehydroshikimate <=> Shikimate. Reaction R02413. No gene is listed for this step.
5. Shikimate <=> Shikimate 3-phosphate. ATP + Shikimate <=> ADP + Shikimate 3-phosphate (R02412, EC 2.7.1.71). Catalysed by shikimate kinase: aroK (AMED_2734).
6. Shikimate 3-phosphate <=> 5-O-(1-Carboxyvinyl)-3-phosphoshikimate. Phosphoenolpyruvate + Shikimate 3-phosphate <=> Orthophosphate + 5-O-(1-Carboxyvinyl)-3-phosphoshikimate (R03460, EC 2.5.1.19). Catalysed by 3-phosphoshikimate 1-carboxyvinyltransferase: aroA (AMED_7772).
7. 5-O-(1-Carboxyvinyl)-3-phosphoshikimate <=> Chorismate. 5-O-(1-Carboxyvinyl)-3-phosphoshikimate <=> Chorismate + Orthophosphate (R01714, EC 4.2.3.5). Catalysed by chorismate synthase: aroC (AMED_2733).

Tryptophan biosynthesis, chorismate => tryptophan (module M00023, partly present):
1. Chorismate <=> Anthranilate. Chorismate + Ammonia <=> Anthranilate + Pyruvate + H2O (R00985, EC 4.1.3.27). Catalysed by anthranilate synthase component I: trpE (AMED_2291). Alternatively: Chorismate + L-Glutamine <=> Anthranilate + Pyruvate + L-Glutamate (R00986, EC 4.1.3.27). Catalysed by anthranilate synthase component I: trpE.
2. Anthranilate <=> N-(5-Phospho-D-ribosyl)anthranilate. N-(5-Phospho-D-ribosyl)anthranilate + Diphosphate <=> Anthranilate + 5-Phospho-alpha-D-ribose 1-diphosphate (R01073, EC 2.4.2.18). Catalysed by anthranilate phosphoribosyltransferase: trpD (AMED_2197).
3. N-(5-Phospho-D-ribosyl)anthranilate <=> 1-(2-Carboxyphenylamino)-1-deoxy-D-ribulose 5-phosphate (R03509, EC 5.3.1.24). Catalysed by phosphoribosyl isomerase A: hisA.
4. 1-(2-Carboxyphenylamino)-1-deoxy-D-ribulose 5-phosphate <=> Indoleglycerol phosphate. 1-(2-Carboxyphenylamino)-1-deoxy-D-ribulose 5-phosphate <=> Indoleglycerol phosphate + CO2 + H2O (R03508, EC 4.1.1.48). Catalysed by indole-3-glycerol phosphate synthase: trpC (AMED_2293).
5. Indoleglycerol phosphate <=> L-Tryptophan. L-Serine + Indoleglycerol phosphate <=> L-Tryptophan + D-Glyceraldehyde 3-phosphate + H2O (R02722, EC 4.2.1.20). Catalysed by tryptophan synthase alpha chain: trpA (AMED_2295); tryptophan synthase beta chain: trpB (AMED_2294); tryptophan synthase beta chain: trpB (AMED_7001).

Riboflavin biosynthesis, plants and bacteria, GTP => riboflavin/FMN/FAD (module M00125, partly present):
1. GTP <=> 2,5-Diamino-6-(5-phospho-D-ribosylamino)pyrimidin-4(3H)-one. GTP + 4 H2O <=> Formate + 2,5-Diamino-6-(5-phospho-D-ribosylamino)pyrimidin-4(3H)-one + 2 Orthophosphate (R00425, EC 3.5.4.25). Catalysed by GTP cyclohydrolase II: ribA (AMED_3340), ribA (AMED_5256), ribA (AMED_8347), AMED_9093; 3,4-dihydroxy 2-butanone 4-phosphate synthase / GTP cyclohydrolase II: ribA (AMED_2773).
2. 2,5-Diamino-6-(5-phospho-D-ribosylamino)pyrimidin-4(3H)-one <=> 5-Amino-6-(5'-phosphoribosylamino)uracil. Reaction R03459. No gene is listed for this step.
3. 5-Amino-6-(5'-phosphoribosylamino)uracil <=> 5-Amino-6-(5'-phospho-D-ribitylamino)uracil. Reaction R03458. No gene is listed for this step.
4. 5-Amino-6-(5'-phospho-D-ribitylamino)uracil <=> 5-Amino-6-(1-D-ribitylamino)uracil. Reaction R07280. No gene is listed for this step.
5. New starting compound: D-Ribulose 5-phosphate <=> L-3,4-Dihydroxybutan-2-one 4-phosphate. D-Ribulose 5-phosphate <=> L-3,4-Dihydroxybutan-2-one 4-phosphate + Formate (R07281, EC 4.1.99.12). Catalysed by 3,4-dihydroxy 2-butanone 4-phosphate synthase / GTP cyclohydrolase II: ribA.
6. 5-Amino-6-(1-D-ribitylamino)uracil + L-3,4-Dihydroxybutan-2-one 4-phosphate <=> 6,7-Dimethyl-8-(D-ribityl)lumazine. 5-Amino-6-(1-D-ribitylamino)uracil + L-3,4-Dihydroxybutan-2-one 4-phosphate <=> 6,7-Dimethyl-8-(D-ribityl)lumazine + 2 H2O + Orthophosphate (R04457, EC 2.5.1.78). Catalysed by 6,7-dimethyl-8-ribityllumazine synthase: ribH (AMED_2774).
7. 6,7-Dimethyl-8-(D-ribityl)lumazine <=> Riboflavin. 2 6,7-Dimethyl-8-(D-ribityl)lumazine <=> Riboflavin + 5-Amino-6-(1-D-ribitylamino)uracil (R00066, EC 2.5.1.9). Catalysed by riboflavin synthase: ribE (AMED_2772).
8. Riboflavin <=> FMN. ATP + Riboflavin <=> ADP + FMN (R00549, EC 2.7.1.26). Catalysed by riboflavin kinase / FMN adenylyltransferase: AMED_2515, AMED_6322.
9. FMN <=> FAD. ATP + FMN <=> Diphosphate + FAD (R00161, EC 2.7.7.2). Catalysed by riboflavin kinase / FMN adenylyltransferase: AMED_2515, AMED_6322.

Trehalose biosynthesis, D-glucose-1P => trehalose (module M00565, partly present):
1. D-Glucose 1-phosphate <=> ADP-glucose. ATP + D-Glucose 1-phosphate <=> Diphosphate + ADP-glucose (R00948, EC 2.7.7.27). Catalysed by glucose-1-phosphate adenylyltransferase: glgC (AMED_4463).
2. ADP-glucose <=> Amylose. Reaction R02421. No gene is listed for this step.
3. Amylose <=> Starch (R02110, EC 2.4.1.18). Catalysed by 1,4-alpha-glucan branching enzyme: glgB (AMED_2599); 1,4-alpha-glucan branching enzyme: AMED_1649.
4. Starch <=> Maltodextrin. Starch + n H2O <=> (n+1) Maltodextrin (R11261, EC 3.2.1.68). Catalysed by isoamylase: glgX (AMED_2592), glgX (AMED_2595), glgX (AMED_3060).
5. Maltodextrin <=> 1-alpha-D-[(1->4)-alpha-D-Glucosyl](n-1)-alpha-D-glucopyranoside (R01824, EC 5.4.99.15). Catalysed by (1->4)-alpha-D-glucan 1-alpha-D-glucosylmutase: treY (AMED_2593).
6. 1-alpha-D-[(1->4)-alpha-D-Glucosyl](n-1)-alpha-D-glucopyranoside <=> alpha,alpha-Trehalose. 1-alpha-D-[(1->4)-alpha-D-Glucosyl](n-1)-alpha-D-glucopyranoside + H2O <=> alpha,alpha-Trehalose + Maltodextrin (R11256, EC 3.2.1.141). Catalysed by maltooligosyltrehalose trehalohydrolase: AMED_2594.

Phenylalanine biosynthesis, chorismate => phenylpyruvate => phenylalanine (module M00024, partly present):
1. Chorismate <=> Prephenate (R01715, EC 5.4.99.5). Catalysed by chorismate mutase: AMED_0796, AMED_1171.
2. Prephenate <=> Phenylpyruvate. Prephenate <=> Phenylpyruvate + H2O + CO2 (R01373, EC 4.2.1.51). Catalysed by prephenate dehydratase: pheA (AMED_0181).
3. Phenylpyruvate <=> L-Phenylalanine. L-Phenylalanine + 2-Oxoglutarate <=> Phenylpyruvate + L-Glutamate (R00694, EC 2.6.1.9). Catalysed by histidinol-phosphate aminotransferase: hisC.

Dihydrokalafungin biosynthesis, octaketide => dihydrokalafungin (module M00779, partly present):
1. Octaketide bicyclic intermediate <=> (S)-Chiral alcohol. Octaketide bicyclic intermediate + NADPH + H+ <=> (S)-Chiral alcohol + NADP+ (R09306, EC 1.1.1.-). Catalysed by ketoreductase RED1: AMED_6369.
2. (S)-Chiral alcohol <=> (S)-Hemiketal (R09307). Catalysed by ketoreductase RED1: AMED_6369.
3. (S)-Hemiketal <=> (S)-DNPA. (S)-Hemiketal <=> (S)-DNPA + H2O (R09308, EC 4.2.1.-). Catalysed by ketoreductase RED1: AMED_6369; dehydratase: AMED_6664.
4. (S)-DNPA <=> 6-Deoxydihydrokalafungin. Reaction R06695. No gene is listed for this step.
5. 6-Deoxydihydrokalafungin => Dihydrokalafungin. Reaction R09314 then R05705 then R06696. No gene is listed for this step.

dTDP-D-forosamine biosynthesis (module M00802, partly present):
1. dTDP-4-oxo-6-deoxy-D-glucose <=> dTDP-3,4-dioxo-2,6-dideoxy-D-glucose. dTDP-4-oxo-6-deoxy-D-glucose <=> dTDP-3,4-dioxo-2,6-dideoxy-D-glucose + H2O (R05518, EC 4.2.1.159). Catalysed by dTDP-4-dehydro-6-deoxy-alpha-D-glucopyranose 2,3-dehydratase: AMED_0645, AMED_5402.
2. dTDP-3,4-dioxo-2,6-dideoxy-D-glucose <=> dTDP-4-oxo-2,6-dideoxy-D-glucose. dTDP-3,4-dioxo-2,6-dideoxy-D-glucose + NADPH + H+ <=> dTDP-4-oxo-2,6-dideoxy-D-glucose + NADP+ (R05526, EC 1.1.1.384). Catalysed by dTDP-3,4-didehydro-2,6-dideoxy-alpha-D-glucose 3-reductase: AMED_0642, AMED_5447.
